# Biosynthesis of amino acids - Nematolebias whitei (Rio pearlfish)
KEGG pathway nwh01230
Organism: Nematolebias whitei (Rio pearlfish) (Eukaryotes > Animals > Fishes > other Teleostei)
Genes are placed on KEGG's reference pathway by orthology. The organism may not use every step.
Class: Pathway map

This map presents a modular architecture of the biosynthesis pathways of twenty amino acids, which may be viewed as consisting of the core part and its extensions. The core part is the KEGG module for conversion of three-carbon compounds from glyceraldehyde-3P to pyruvate, together with the pathways around serine and glycine. This KEGG module is the most conserved one in the KEGG MODULE database and is found in almost all the completely sequenced genomes. The extensions are the pathways containing the reaction modules RM001, RM033, RM032, and RM002 for biosynthesis of branched-chain amino acids (left) and basic amino acids (bottom), and the pathways for biosynthesis of histidine and aromatic amino acids (top right). It is interesting to note that the so-called essential amino acids that cannot be synthesized in human and other organisms generally appear in these extensions. Furthermore, the bottom extension of basic amino acids appears to be most divergent containing multiple pathways for lysine biosynthesis and multiple gene sets for arginine biosynthesis.

## Glycolysis, core module involving three-carbon compounds (module M00002, complete in this genome)
1) Glycerone phosphate <=> D-Glyceraldehyde 3-phosphate. D-Glyceraldehyde 3-phosphate <=> Glycerone phosphate (R01015, EC 5.3.1.1). Catalysed by triosephosphate isomerase (TIM): tpi1b (119409356), 119426027.
2) D-Glyceraldehyde 3-phosphate <=> 3-Phospho-D-glyceroyl phosphate. D-Glyceraldehyde 3-phosphate + Orthophosphate + NAD+ <=> 3-Phospho-D-glyceroyl phosphate + NADH + H+ (R01061, EC 1.2.1.12). Catalysed by glyceraldehyde 3-phosphate dehydrogenase (phosphorylating): gapdh (119409349), 119425393.
3) 3-Phospho-D-glyceroyl phosphate <=> 3-Phospho-D-glycerate. ATP + 3-Phospho-D-glycerate <=> ADP + 3-Phospho-D-glyceroyl phosphate (R01512, EC 2.7.2.3). Catalysed by phosphoglycerate kinase: pgk1 (119420446).
4) 3-Phospho-D-glycerate <=> 2-Phospho-D-glycerate. 2-Phospho-D-glycerate <=> 3-Phospho-D-glycerate (R01518, EC 5.4.2.11). Catalysed by 2,3-bisphosphoglycerate-dependent phosphoglycerate mutase: 119418391, pgam1b (119422795), pgam2 (119424811).
5) 2-Phospho-D-glycerate <=> Phosphoenolpyruvate. 2-Phospho-D-glycerate <=> Phosphoenolpyruvate + H2O (R00658, EC 4.2.1.11). Catalysed by enolase 1/2/3: 119409341, eno3 (119410290), 119412462, eno1a (119417647), eno2 (119425392).
6) Phosphoenolpyruvate => Pyruvate. ATP + Pyruvate <=> ADP + Phosphoenolpyruvate (R00200, EC 2.7.1.40). Catalysed by pyruvate kinase: 119409751, 119410065, 119416352, 119423517.

## Urea cycle (module M00029, complete in this genome)
1) Ammonia => Carbamoyl phosphate. 2 ATP + Ammonia + CO2 + H2O <=> 2 ADP + Orthophosphate + Carbamoyl phosphate (R00149, EC 6.3.4.16). Catalysed by carbamoyl-phosphate synthase (ammonia): cps1 (119418844).
2) Carbamoyl phosphate + L-Ornithine => L-Citrulline. Carbamoyl phosphate + L-Ornithine <=> Orthophosphate + L-Citrulline (R01398, EC 2.1.3.3). Catalysed by ornithine carbamoyltransferase: otc (119419212).
3) L-Citrulline + L-Aspartate => N-(L-Arginino)succinate. ATP + L-Citrulline + L-Aspartate <=> AMP + Diphosphate + N-(L-Arginino)succinate (R01954, EC 6.3.4.5). Catalysed by argininosuccinate synthase: ass1 (119424524).
4) N-(L-Arginino)succinate => L-Arginine + Fumarate. N-(L-Arginino)succinate <=> Fumarate + L-Arginine (R01086, EC 4.3.2.1). Catalysed by argininosuccinate lyase: asl (119419961).
5) L-Arginine => L-Ornithine + Urea. L-Arginine + H2O <=> L-Ornithine + Urea (R00551, EC 3.5.3.1). Catalysed by arginase: arg1 (119424224), arg2 (119427469).

## Citrate cycle, first carbon oxidation, oxaloacetate => 2-oxoglutarate (module M00010, complete in this genome)
1) Oxaloacetate + Acetyl-CoA => Citrate. Citrate + CoA <=> Acetyl-CoA + H2O + Oxaloacetate (R00351, EC 2.3.3.1). Catalysed by citrate synthase: cs (119417469).
2) Citrate => Isocitrate. Citrate <=> cis-Aconitate + H2O (R01325, EC 4.2.1.3). Catalysed by aconitate hydratase: aco1 (119407982), 119421529, 119424241. Then: Isocitrate <=> cis-Aconitate + H2O (R01900, EC 4.2.1.3). Catalysed by aconitate hydratase: aco1, 119421529, 119424241. Alternatively: Citrate <=> Isocitrate (R01324, EC 4.2.1.3). Catalysed by aconitate hydratase: aco1, 119421529, 119424241.
3) Isocitrate => 2-Oxoglutarate. Isocitrate + NADP+ <=> Oxalosuccinate + NADPH + H+ (R01899, EC 1.1.1.42). Catalysed by isocitrate dehydrogenase: idh2 (119416290), idh1 (119419302), 119426243. Then: Oxalosuccinate <=> 2-Oxoglutarate + CO2 (R00268, EC 1.1.1.42). Catalysed by isocitrate dehydrogenase: idh2, idh1, 119426243. Alternatively: Isocitrate + NADP+ <=> 2-Oxoglutarate + CO2 + NADPH + H+ (R00267, EC 1.1.1.42). Catalysed by isocitrate dehydrogenase: idh2, idh1, 119426243. Alternatively: Isocitrate + NAD+ <=> 2-Oxoglutarate + CO2 + NADH + H+ (R00709, EC 1.1.1.41). Catalysed by isocitrate dehydrogenase (NAD+): idh3b (119412249), idh3a (119416444), idh3g (119416977), 119430297.

## Serine biosynthesis, glycerate-3P => serine (module M00020, complete in this genome)
1) 3-Phospho-D-glycerate <=> 3-Phosphonooxypyruvate. 3-Phospho-D-glycerate + NAD+ <=> 3-Phosphonooxypyruvate + NADH + H+ (R01513, EC 1.1.1.95). Catalysed by D-3-phosphoglycerate dehydrogenase / 2-oxoglutarate reductase: phgdh (119419138).
2) 3-Phosphonooxypyruvate <=> O-Phospho-L-serine. O-Phospho-L-serine + 2-Oxoglutarate <=> 3-Phosphonooxypyruvate + L-Glutamate (R04173, EC 2.6.1.52). Catalysed by phosphoserine aminotransferase: psat1 (119413860).
3) O-Phospho-L-serine => L-Serine. O-Phospho-L-serine + H2O <=> L-Serine + Orthophosphate (R00582, EC 3.1.3.3). Catalysed by phosphoserine phosphatase: psph (119410598).

## Proline biosynthesis, glutamate => proline (module M00015, complete in this genome)
1) L-Glutamate => L-Glutamyl 5-phosphate. ATP + L-Glutamate <=> ADP + L-Glutamyl 5-phosphate (R00239, EC 2.7.2.11). Catalysed by delta-1-pyrroline-5-carboxylate synthetase: 119411094, aldh18a1 (119423677).
2) L-Glutamyl 5-phosphate => L-Glutamate 5-semialdehyde. L-Glutamate 5-semialdehyde + Orthophosphate + NADP+ <=> L-Glutamyl 5-phosphate + NADPH + H+ (R03313, EC 1.2.1.41). Catalysed by delta-1-pyrroline-5-carboxylate synthetase: 119411094, aldh18a1.
3) L-Glutamate 5-semialdehyde => (S)-1-Pyrroline-5-carboxylate. L-Glutamate 5-semialdehyde <=> (S)-1-Pyrroline-5-carboxylate + H2O (R03314). Non-enzymatic.
4) (S)-1-Pyrroline-5-carboxylate => L-Proline. L-Proline + NADP+ <=> (S)-1-Pyrroline-5-carboxylate + NADPH + H+ (R01251, EC 1.5.1.2). Catalysed by pyrroline-5-carboxylate reductase: pycr3 (119407649), pycr1a (119421662), pycr1b (119422824).

## Cysteine biosynthesis, homocysteine + serine => cysteine (module M00338, complete in this genome)
1) L-Serine + L-Homocysteine => L-Cystathionine. L-Serine + L-Homocysteine <=> L-Cystathionine + H2O (R01290, EC 4.2.1.22). Catalysed by cystathionine beta-synthase: cbsb (119419671), 119428945.
2) L-Cystathionine => L-Cysteine. L-Cystathionine + H2O <=> L-Cysteine + Ammonia + 2-Oxobutanoate (R01001, EC 4.4.1.1). Catalysed by cystathionine gamma-lyase: 119407771.

## Pentose phosphate pathway, non-oxidative phase, fructose-6P => ribose-5P (module M00007, partly present)
1) D-Fructose 6-phosphate + D-Glyceraldehyde 3-phosphate <=> D-Erythrose 4-phosphate + D-Xylulose 5-phosphate (R01067, EC 2.2.1.1). Catalysed by transketolase: tkta (119411901), 119417105, tktb (119417595).
2) D-Erythrose 4-phosphate + D-Fructose 6-phosphate <=> Sedoheptulose 7-phosphate + D-Glyceraldehyde 3-phosphate. Sedoheptulose 7-phosphate + D-Glyceraldehyde 3-phosphate <=> D-Erythrose 4-phosphate + D-Fructose 6-phosphate (R08575, EC 2.2.1.2). Catalysed by transaldolase: taldo1 (119424281).
3) Sedoheptulose 7-phosphate + D-Glyceraldehyde 3-phosphate <=> D-Ribose 5-phosphate + D-Xylulose 5-phosphate (R01641, EC 2.2.1.1). Catalysed by transketolase: tkta, 119417105, tktb.
4) D-Xylulose 5-phosphate <=> D-Ribulose 5-phosphate. D-Ribulose 5-phosphate <=> D-Xylulose 5-phosphate (R01529, EC 5.1.3.1). Catalysed by ribulose-phosphate 3-epimerase: rpe (119419179).
5) D-Ribulose 5-phosphate <=> D-Ribose 5-phosphate. Reaction R01056. No gene is listed for this step.

## Further reactions
3-Methyl-2-oxobutanoic acid <=> L-Valine. L-Valine + 2-Oxoglutarate <=> 3-Methyl-2-oxobutanoic acid + L-Glutamate (R01214, EC 2.6.1.42). Catalysed by branched-chain amino acid aminotransferase: bcat2 (119421323).
(S)-3-Methyl-2-oxopentanoic acid <=> L-Isoleucine. L-Isoleucine + 2-Oxoglutarate <=> (S)-3-Methyl-2-oxopentanoic acid + L-Glutamate (R02199, EC 2.6.1.42). Catalysed by branched-chain amino acid aminotransferase: bcat2.
L-Homocysteine => L-Methionine. 5-Methyltetrahydrofolate + L-Homocysteine <=> Tetrahydrofolate + L-Methionine (R00946, EC 2.1.1.13). Catalysed by 5-methyltetrahydrofolate--homocysteine methyltransferase: mtr (119424108).
L-Glutamate => N-Acetyl-L-glutamate. Acetyl-CoA + L-Glutamate <=> CoA + N-Acetyl-L-glutamate (R00259, EC 2.3.1.1). Catalysed by N-acetylglutamate synthase: nags (119422052).
L-Threonine => 2-Oxobutanoate. L-Threonine <=> 2-Oxobutanoate + Ammonia (R00996, EC 4.3.1.19). Catalysed by L-serine/L-threonine ammonia-lyase: 119413486, sdsl (119427003).
L-Methionine => S-Adenosyl-L-methionine. Orthophosphate + Diphosphate + S-Adenosyl-L-methionine <=> ATP + L-Methionine + H2O (R00177, EC 2.5.1.6). Catalysed by S-adenosylmethionine synthetase: mat2ab (119413956), mat1a (119418503), mat2b (119420354), mat2aa (119425128).
N-Acetylornithine => L-Ornithine. N-Acetylornithine + H2O <=> Acetate + L-Ornithine (R00669, EC 3.5.1.14). Catalysed by aminoacylase: 119412469.
D-Fructose 6-phosphate <=> D-Fructose 1,6-bisphosphate. ATP + D-Fructose 6-phosphate <=> ADP + D-Fructose 1,6-bisphosphate (R00756, EC 2.7.1.11). Catalysed by 6-phosphofructokinase 1: pfkmb (119412568), 119415257, pfkma (119416994), pfkla (119419576).
D-Fructose 1,6-bisphosphate <=> D-Glyceraldehyde 3-phosphate. D-Fructose 1,6-bisphosphate <=> Glycerone phosphate + D-Glyceraldehyde 3-phosphate (R01068, EC 4.1.2.13). Catalysed by fructose-bisphosphate aldolase, class I: aldob (119408480), aldoca (119411317), aldocb (119420582), aldoab (119423596).
Phenylpyruvate => L-Phenylalanine. L-Phenylalanine + 2-Oxoglutarate <=> Phenylpyruvate + L-Glutamate (R00694, EC 2.6.1.1). Catalysed by aspartate aminotransferase, cytoplasmic: got1 (119412303), 119422605; aspartate aminotransferase, mitochondrial: 119422407.
3-(4-Hydroxyphenyl)pyruvate => L-Tyrosine. L-Tyrosine + 2-Oxoglutarate <=> 3-(4-Hydroxyphenyl)pyruvate + L-Glutamate (R00734, EC 2.6.1.1). Catalysed by aspartate aminotransferase, cytoplasmic: got1, 119422605; aspartate aminotransferase, mitochondrial: 119422407.
D-Ribose 5-phosphate => 5-Phospho-alpha-D-ribose 1-diphosphate. ATP + D-Ribose 5-phosphate <=> AMP + 5-Phospho-alpha-D-ribose 1-diphosphate (R01049, EC 2.7.6.1). Catalysed by ribose-phosphate pyrophosphokinase: prps1b (119409040), 119428949.
Pyruvate => Oxaloacetate. ATP + Pyruvate + HCO3- <=> ADP + Orthophosphate + Oxaloacetate (R00344, EC 6.4.1.1). Catalysed by pyruvate carboxylase: 119409659.
L-Aspartate <=> Oxaloacetate. L-Aspartate + 2-Oxoglutarate <=> Oxaloacetate + L-Glutamate (R00355, EC 2.6.1.1). Catalysed by aspartate aminotransferase, cytoplasmic: got1, 119422605; aspartate aminotransferase, mitochondrial: 119422407.
L-Aspartate => L-Asparagine. ATP + L-Aspartate + L-Glutamine + H2O <=> AMP + Diphosphate + L-Asparagine + L-Glutamate (R00578, EC 6.3.5.4). Catalysed by asparagine synthase (glutamine-hydrolysing): asns (119426006).
L-Glutamate => L-Glutamine. ATP + L-Glutamate + Ammonia <=> ADP + Orthophosphate + L-Glutamine (R00253, EC 6.3.1.2). Catalysed by glutamine synthetase: 119407885, glula (119415094), 119424809.
L-Threonine <=> Glycine. L-Threonine <=> Glycine + Acetaldehyde (R00751, EC 4.1.2.48). Catalysed by threonine aldolase: tha1 (119423531).
Glycine <=> L-Serine. 5,10-Methylenetetrahydrofolate + Glycine + H2O <=> Tetrahydrofolate + L-Serine (R00945, EC 2.1.2.1). Catalysed by glycine hydroxymethyltransferase: shmt2 (119412425), 119421092, 119422114.
L-Serine => Pyruvate. L-Serine <=> Pyruvate + Ammonia (R00220, EC 4.3.1.17, 4.3.1.19). Catalysed by L-serine/L-threonine ammonia-lyase: 119413486, sdsl.
2-Oxoglutarate <=> L-Glutamate. L-Alanine + 2-Oxoglutarate <=> Pyruvate + L-Glutamate (R00258, EC 2.6.1.2). Catalysed by alanine transaminase: 119407632, 119415053, gpt (119415176), 119420126, si:ch211-217a12.1 (119426561), 119430402.
(S)-1-Pyrroline-5-carboxylate => L-Proline. L-Proline + NAD+ <=> (S)-1-Pyrroline-5-carboxylate + NADH + H+ (R01248, EC 1.5.1.2). Catalysed by pyrroline-5-carboxylate reductase: pycr3, pycr1a, pycr1b.
L-Phenylalanine => L-Tyrosine. Tetrahydrobiopterin + L-Phenylalanine + Oxygen <=> Dihydrobiopterin + L-Tyrosine + H2O (R01795, EC 1.14.16.1). Catalysed by phenylalanine-4-hydroxylase: 119428117.
L-Leucine <=> 4-Methyl-2-oxopentanoate. L-Leucine + 2-Oxoglutarate <=> 4-Methyl-2-oxopentanoate + L-Glutamate (R01090, EC 2.6.1.42). Catalysed by branched-chain amino acid aminotransferase: bcat2.

## Modules complete in this genome
Serine biosynthesis, glycerate-3P => serine (M00020)
Urea cycle (M00029)
Cysteine biosynthesis, homocysteine + serine => cysteine (M00338)
Citrate cycle, first carbon oxidation, oxaloacetate => 2-oxoglutarate (M00010)
Glycolysis, core module involving three-carbon compounds (M00002)
PRPP biosynthesis, ribose-5P => PRPP (M00005)
Proline biosynthesis, glutamate => proline (M00015)
Arginine biosynthesis, ornithine => arginine (M00844)
